Citric Acid Cycle in an organism or community that the file does not name
Subsystem of MegaModel for ASV00030;seqs=1023078;samples=1476 from 1 members (ModelSEED/MicrobiomeNotebooks), a genome-scale metabolic model of an organism or community that the file does not name. It holds 10 reactions and 7 genes.
The model file names no subsystems; reactions are grouped by the subsystem or pathway that their identifiers have in BiGG, VMH, KEGG or MetaCyc, so a group may be only a fragment of its pathway.

- Citrate <=> cis-Aconitate + H2O in the cytosol. aconitase (half-reaction A, Citrate hydro-lyase) (EC 4.2.1.3), encoded by unknown gene and g.239965.CDS.9.
- cis-Aconitate + H2O <=> Isocitrate in the cytosol. aconitase (half-reaction B, Isocitrate hydro-lyase) (EC 4.2.1.3), encoded by unknown gene and g.239965.CDS.9.
- Citrate + CoA + H+ <=> Acetyl-CoA + H2O + Oxaloacetate in the cytosol. Oxaloacetate synthase, reversible (EC 2.3.3.1, 2.3.3.3, 4.1.3.7), encoded by g.239965.CDS.127 or g.239965.CDS.1425.
- L-malate + NAD+ <=> H+ + NADH + Oxaloacetate in the cytosol. Malate Dehydrogenase (EC 1.1.1.299, 1.1.1.37), no gene assigned.
- ATP + Oxaloacetate <=> ADP + CO2 + Phosphoenolpyruvate in the cytosol. phosphoenolpyruvate carboxykinase (EC 4.1.1.49), no gene assigned.
- Fumarate + Menaquinol 8 => Succinate + Menaquinone 8 in the cytosol. fumarate reductase (EC 1.3.99.1), encoded by g.239965.CDS.23 or (g.239965.CDS.295 and g.239965.CDS.23).
- FAD + Succinate <=> FADH2 + Fumarate in the cytosol. succinate dehydrogenase (EC 1.3.5.2), encoded by unknown gene and g.239965.CDS.295 and g.239965.CDS.23.
- 2-Demethylmenaquinol 8 + Fumarate => 2-Demethylmenaquinone 8 + Succinate in the cytosol. fumarate reductase (EC 1.3.99.1), encoded by g.239965.CDS.23 or (g.239965.CDS.295 and g.239965.CDS.23).
- ATP + CoA + Succinate <=> ADP + phosphate + Succinyl-CoA in the cytosol. succinyl-CoA synthetase (ADP-forming) (EC 6.2.1.5), encoded by g.239965.CDS.153 and g.239965.CDS.776.
- Fumarate + H2O <=> L-malate in the cytosol. Fumarase (EC 4.2.1.2), no gene assigned.